One subsystem of AGORA2 Streptococcus infantis X, a genome-scale metabolic model of Streptococcus infantis X, version 2.01: 11 reactions and 11 genes.

- N6-(1,2-Dicarboxyethyl)-AMP <=> AMP + Fumarate in the cytosol. adenylsuccinate lyase (EC 4.3.2.2), encoded by (HMPREF1124_RS09405 or WP_006153115.1) or (HMPREF1124_RS09405 or WP_006153115.1).
- (S)-2-[5-Amino-1-(5-phospho-D-ribosyl)imidazole-4-carboxamido]succinate <=> 5-Amino-1-(5-Phospho-D-ribosyl)imidazole-4-carboxamide + Fumarate in the cytosol. adenylosuccinate lyase (EC 4.3.2.2), encoded by (WP_006153115.1 or HMPREF1124_RS09405) or (HMPREF1124_RS09405 or WP_006153115.1).
- 10-Formyltetrahydrofolate + 5-Amino-1-(5-Phospho-D-ribosyl)imidazole-4-carboxamide <=> 5-Formamido-1-(5-phospho-D-ribosyl)imidazole-4-carboxamide + 5,6,7,8-Tetrahydrofolate in the cytosol. Phosphoribosylaminoimidazolecarboxamide Formyltransferase (EC 2.1.2.3), encoded by 997830.4.1316_12.peg.
- H2O + IMP <=> 5-Formamido-1-(5-phospho-D-ribosyl)imidazole-4-carboxamide in the cytosol. IMP Cyclohydrolase (EC 2.1.2.3, 3.5.4.10), encoded by 997830.4.1316_12.peg.
- L-glutamine + H2O + 5-Phospho-alpha-D-ribose 1-diphosphate => L-glutamate + Diphosphate + 5-Phospho-beta-D-ribosylamine in the cytosol. Glutamine Phosphoribosyldiphosphate Amidotransferase (EC 2.4.2.14), encoded by 997830.4.1313.peg.
- ATP + Glycine + 5-Phospho-beta-D-ribosylamine => ADP + N1-(5-Phospho-D-ribosyl)glycinamide + H+ + phosphate in the cytosol. phosphoribosylglycinamide synthetase (EC 6.3.4.13), encoded by 997830.4.1318.peg.
- 10-Formyltetrahydrofolate + N1-(5-Phospho-D-ribosyl)glycinamide => N2-Formyl-N1-(5-phospho-D-ribosyl)glycinamide + H+ + 5,6,7,8-Tetrahydrofolate in the cytosol. phosphoribosylglycinamide formyltransferase, irreversible (EC 2.1.2.2), encoded by 997830.4.1315_3.peg.
- ATP + N2-Formyl-N1-(5-phospho-D-ribosyl)glycinamide + L-glutamine + H2O => ADP + 2-(Formamido)-N1-(5-phospho-D-ribosyl)acetamidine + L-glutamate + H+ + phosphate in the cytosol. Phosphoribosylformylglycinamidine Synthase (EC 6.3.5.3), encoded by 997830.4.1312_5_6.peg or 997830.4.1312_5_6.peg.
- ATP + 2-(Formamido)-N1-(5-phospho-D-ribosyl)acetamidine => ADP + 5-amino-1-(5-phospho-D-ribosyl)imidazole + 2 H+ + phosphate in the cytosol. phosphoribosylaminoimidazole synthase (EC 6.3.3.1), encoded by 997830.4.1314_8.peg.
- 5-amino-1-(5-phospho-D-ribosyl)imidazole + ATP + Bicarbonate => 5-amino-1-(5-phospho-D-ribosyl)imidazole-4-carboxylate + ADP + H+ + phosphate in the cytosol. Phosphoribosylaminoimidazole carboxylase (EC 4.1.1.21), encoded by 997830.4.1319_22.peg or 997830.4.1320_9.peg.
- 5-amino-1-(5-phospho-D-ribosyl)imidazole-4-carboxylate + L-aspartate + ATP => (S)-2-[5-Amino-1-(5-phospho-D-ribosyl)imidazole-4-carboxamido]succinate + ADP + H+ + phosphate in the cytosol. phosphoribosylaminoimidazolesuccinocarboxamide synthase (EC 6.3.2.6), encoded by 997830.4.1311_10.peg.

Genes: HMPREF1124_RS09405, WP_006153115.1, 997830.4.1316_12.peg, 997830.4.1319_22.peg, 997830.4.1320_9.peg, 997830.4.1315_3.peg, 997830.4.1313.peg, 997830.4.1318.peg, 997830.4.1314_8.peg, 997830.4.1311_10.peg, 997830.4.1312_5_6.peg

Subsystem: Purine synthesis